NT5038 (franciscozorrilla/melanie_screen_GEMs), a genome-scale metabolic model of an organism or community that the file does not name: subsystems with one or two reactions
The model file names no subsystems; reactions are grouped by the subsystem or pathway that their identifiers have in BiGG, VMH, KEGG or MetaCyc, so a group may be only a fragment of its pathway.

Benzoate degradation
1. 3-oxoadipyl-CoA thiolase, EC 2.3.1.174
   CoA + 3-Oxoadipyl-CoA -> Acetyl-CoA + Succinyl-CoA  (cytosol)

Carbohydrate Metabolism
1. Acetolactate decarboxylase, EC 4.1.1.5
   (S)-2-Acetolactate + H+ -> CO2 + R Acetoin  (cytosol)
   Genes: NZ_LR793266_1_981

Vitamins & Cofactor Biosynthesis
1. [acyl-carrier-protein] phosphodiesterase, EC 3.1.4.14
   Acyl carrier protein + H2O -> Apoprotein + H+ + Pantetheine 4'-phosphate  (cytosol)
   Genes: NZ_LR793266_1_1699

Vitamins and Cofactor Biosynthesis
1. Acyl Carrier Protein Synthase, EC 3.6.1.-
   CoA + H2O -> 2 H+ + Pantetheine 4'-phosphate + Adenosine 3',5'-bisphosphate  (cytosol)
   Genes: NZ_LR793266_1_1900
2. Phosphopantothenate-cysteine ligase, EC 6.3.2.5
   D-4'-Phosphopantothenate + CTP + L-Cysteine -> N-((R)-4-Phosphopantothenoyl)-L-cysteine + CDP + H+ + Phosphate  (cytosol)
   Genes: NZ_LR793266_1_1068

Alternate Carbon, Butanediol Metabolism
1. Acetoin dehydrogenase
   CoA + NAD+ + R Acetoin -> Acetaldehyde + Acetyl-CoA + H+ + NADH  (cytosol)
   Genes: NZ_LR793266_1_286 or (NZ_LR793266_1_884 and NZ_LR793266_1_885 and NZ_LR793266_1_886 and NZ_LR793266_1_887)

Pyruvate Met
1. Acylphosphatase (2), EC 3.6.1.7
   Acetyl phosphate + H2O -> Acetate + H+ + Phosphate  (cytosol)
   Genes: NZ_LR793266_1_193

Nucleotides
1. Adenylate kinase (d form)
   DAMP + DATP <-> 2 DADP  (cytosol)
   Genes: NZ_LR793266_1_1825

Thiamine metabolism
1. 4 amino 5 hydroxymethyl 2 methylpyrimidine synthetase
   5-amino-1-(5-phospho-D-ribosyl)imidazole + 2 H+ -> 4-Amino-5-hydroxymethyl-2-methylpyrimidine + Glycolaldehyde + Phosphate  (cytosol)
2. Thiaminase, EC 3.5.99.2
   H2O + Thiamin -> 4-Amino-5-hydroxymethyl-2-methylpyrimidine + 4-Methyl-5-(2-hydroxyethyl)-thiazole + H+  (cytosol)

Purine metabolism (De novo)
1. Phosphoribosylaminoimidazole carboxylase  ATP dependent
   5-amino-1-(5-phospho-D-ribosyl)imidazole + ATP + CO2 + H2O -> 5-amino-1-(5-phospho-D-ribosyl)imidazole-4-carboxylate + ADP + 2 H+ + Phosphate  (cytosol)
   Genes: NZ_LR793266_1_35 and NZ_LR793266_1_36

IMP Biosynthesis
1. Phosphoribosylaminoimidazole carboxylase, EC 4.1.1.21
   5-amino-1-(5-phospho-D-ribosyl)imidazole + CO2 <-> 5-amino-1-(5-phospho-D-ribosyl)imidazole-4-carboxylate + H+  (cytosol)
   Genes: NZ_LR793266_1_35

TCA cycle
1. Pyruvate dehydrogenase (dihydrolipoamide dehydrogenase) reversible, EC 1.8.1.4
   NAD+ + Dihydrolipoamide -> H+ + NADH + Lipoamide  (cytosol)
   Genes: NZ_LR793266_1_463 or NZ_LR793266_1_887
2. Oxoglutarate dehydrogenase (lipoamide), EC 1.2.4.2
   2-Oxoglutarate + H+ + Lipoamide <-> CO2 + S Succinyldihydrolipoamide  (cytosol)

Glycerolipid metabolism
1. Alcohol dehydrogenase  glycerol  NADP, EC 1.1.1.72
   D-Glyceraldehyde + H+ + NADPH -> Glycerol + NADP+  (cytosol)
   Genes: NZ_LR793266_1_1188
2. Dihydroxyacetone kinase, EC 2.7.1.29
   ATP + Dihydroxyacetone -> ADP + Dihydroxyacetone phosphate + H+  (cytosol)
   Genes: NZ_LR793266_1_1230

Starch metabolism
1. Starch hydrolysis by alpha-1,4-amylase and alpha-1,6 pullulanase
   499 H2O + Starch n=1200 repeat units (300 repeat units amylose, 900 repeat units amylopectin, corresponds to potatoe starch) -> 100 D-Glucose + 100 Maltose + 300 Maltotriose  (extracellular space)
   Genes: NZ_LR793266_1_1304
2. Pullulane hydrolysis by alpha-1,6 pullulanase and ?
   399 H2O + Pullulan (n=1200 repeat units, alpha-1,4 and alph-1,6 bounds) -> 400 Maltotriose  (extracellular space)
   Genes: NZ_LR793266_1_1304

Phenylalanine, tyrosine and tryptophan biosynthesis
1. Anthranilate synthase 2, EC 4.1.3.27
   Chorismate + Ammonium -> Anthranilate + H+ + H2O + Pyruvate  (cytosol)
   Genes: NZ_LR793266_1_1475 and NZ_LR793266_1_1476

Lipid & Cell Wall Metabolism
1. CDP-Diacylglycerol pyrophostatase (Saureus)
   H2O + 0.02 CDPdiacylglycerol (Saureus) -> CMP + 2 H+ + 0.02 Phosphatidate (Saureus)  (cytosol)
2. CDP-Diacylglycerol synthetase (Saureus)
   CTP + H+ + 0.02 Phosphatidate (Saureus) <-> Diphosphate + 0.02 CDPdiacylglycerol (Saureus)  (cytosol)
   Genes: NZ_LR793266_1_145

Redox Metabolism
1. CYTBD2
   2 H+ [cytosol] + Menaquinol 8 [cytosol] + 0.5 O2 [cytosol] -> H2O [cytosol] + Menaquinone 8 [cytosol] + 2 H+ [extracellular space]
   Genes: NZ_LR793266_1_141

Other Amino Acid Metabolism
1. D amino acid oxidase, EC 1.4.3.3
   D-Alanine + H2O + O2 -> Hydrogen peroxide + Ammonium + Pyruvate  (cytosol)
   Genes: NZ_LR793266_1_699

Folate biosynthesis
1. Dihydroneopterin aldolase
   Dihydroneopterin -> Glycolaldehyde + 2 Amino 4 hydroxy 6 hydroxymethyl 7 8 dihydropteridine  (cytosol)
2. PABB, EC 2.6.1.85
   Chorismate + Ammonium -> 4-amino-4-deoxychorismate + H2O  (cytosol)
   Genes: NZ_LR793266_1_1075

Phenylacetyl-CoA pathway
1. 1,2-Dihydroxy-1,2-dihydrophenylacetyl-CoA Hydratase/Isomerase/Ketothiolase complex
   CoA + 2 H2O + 1,2-Dihydroxy-1,2-dihydrophenylacetyl-CoA -> (3S)-3-Hydroxyadipyl-CoA + Acetyl-CoA + H+ + H2  (cytosol)
   Genes: NZ_LR793266_1_301

Polyprenyl Metabolism
1. Decaprenyl synthase, EC 2.5.1.91
   Farnesyl diphosphate + 7 Isopentenyl diphosphate -> 7 Diphosphate + All trans Decaprenyl diphosphate  (cytosol)
2. Undecaprenyl-diphosphate synthase
   Isopentenyl diphosphate + All trans Decaprenyl diphosphate -> Diphosphate + Undecaprenyl diphosphate  (cytosol)
   Genes: NZ_LR793266_1_144

Fructose and mannose metabolism
1. D Fructose 1 phosphate D glyceraldehyde 3 phosphate lyase, EC 4.1.2.13
   D-Fructose 1-phosphate <-> Dihydroxyacetone phosphate + D-Glyceraldehyde  (cytosol)
   Genes: NZ_LR793266_1_1817

Phosphate and sulfur
1. FMN dependent monooxygenase  butanesulfonate
   O2 + Butanesulfonate + Flavin mononucleotide reduced -> Butanal + FMN + H+ + H2O + Sulfite  (cytosol)
2. Sulfite reductase  NADPH2, EC 1.8.1.2
   4 H+ + 3 NADPH + Sulfite -> 3 H2O + Hydrogen sulfide + 3 NADP+  (cytosol)
   Genes: NZ_LR793266_1_776

Membrane bioenergetics
1. FMN reductase  NADPH dependent
   FMN + H+ + NADPH -> NADP+ + Flavin mononucleotide reduced  (cytosol)
   Genes: NZ_LR793266_1_819

Glutamate metabolism
1. Glutamine synthetase, EC 6.3.1.2
   ATP + L-Glutamate + Ammonium -> ADP + L-Glutamine + H+ + Phosphate  (cytosol)
   Genes: NZ_LR793266_1_1675
2. Glutamate dehydrogenase (NADP), EC 1.4.1.4
   L-Glutamate + H2O + NADP+ <-> 2-Oxoglutarate + H+ + NADPH + Ammonium  (cytosol)
   Genes: NZ_LR793266_1_338

Glyoxylate Metabolism
1. Glyoxalate carboligase, EC 4.1.1.47
   2 Glyoxylate + H+ -> 2-Hydroxy-3-oxopropanoate + CO2  (cytosol)
2. Glycerate kinase, EC 2.7.1.31
   ATP + (R)-Glycerate -> 3-Phospho-D-glycerate + ADP + H+  (cytosol)
   Genes: NZ_LR793266_1_538

Glyoxylate and dicarboxylate metabolism
1. Glycine oxidase, EC 1.4.3.19, 1.4.3.3
   Glycine + H2O + O2 -> Glyoxylate + Hydrogen peroxide + Ammonium  (cytosol)
   Genes: NZ_LR793266_1_699

Calvin cycle/Pentose phosphate pathway
1. Glyoxalase I; Ni-dependent, EC 4.4.1.5
   (R)-S-Lactoylglutathione <-> Reduced glutathione + Methylglyoxal  (cytosol)
   Genes: NZ_LR793266_1_1398

Glutathione metabolism
1. Glutathione peridoxase, EC 1.11.1.9
   2 Reduced glutathione + Hydrogen peroxide -> Oxidized glutathione + 2 H2O  (cytosol)
   Genes: NZ_LR793266_1_1183

Lipids
1. B-ketoacyl synthetase (n-C14:0), EC 2.3.1.41
   Acetyl-CoA + 17 H+ + 6 Malonyl-CoA + 12 NADPH -> 6 CO2 + 7 CoA + 5 H2O + 12 NADP+ + Tetradecanoate (n-C14:0)  (cytosol)
   Genes: (NZ_LR793266_1_1145 and NZ_LR793266_1_1786) or (NZ_LR793266_1_1145 and NZ_LR793266_1_306 and NZ_LR793266_1_307 and NZ_LR793266_1_308) or (NZ_LR793266_1_306 and NZ_LR793266_1_307 and NZ_LR793266_1_308 and NZ_LR793266_1_310)

Fatty acid elongation
1. B-ketoacyl synthetase (palmitate, n-C16:0), EC 2.3.1.85
   Acetyl-CoA + 20 H+ + 7 Malonyl-CoA + 14 NADPH -> 7 CO2 + 8 CoA + 6 H2O + Hexadecanoate (n-C16:0) + 14 NADP+  (cytosol)
   Genes: (NZ_LR793266_1_1145 and NZ_LR793266_1_1786) or (NZ_LR793266_1_306 and NZ_LR793266_1_307 and NZ_LR793266_1_308) or (NZ_LR793266_1_306 and NZ_LR793266_1_307 and NZ_LR793266_1_308 and NZ_LR793266_1_310)

Anaplerotic Pathway
1. Lactate dehydrogenase
   Menaquinol 8 + 2 Pyruvate + Dihydrolipoyl carrier protein LarG <-> 2 D-Lactate + Menaquinone 8 + Lipoyl carrier protein LarG  (cytosol)

Glycine, serine and threonine metabolism
1. Dihydrolipoamide dehydrogenase
   NAD+ + Dihydrolipoyl carrier protein LarG -> H+ + NADH + Lipoyl carrier protein LarG  (cytosol)
   Genes: NZ_LR793266_1_463
2. 2-Oxobutanoate dehydrogenase, cytosolic
   2-Oxobutanoate + CoA + NAD+ -> CO2 + NADH + Propanoyl-CoA  (cytosol)
   Genes: NZ_LR793266_1_463

Oxidoreduction of electron transfer metabolites
1. NADH dehydrogenase (ubiquinone-8 & 3.5 protons), EC 1.6.5.3
   4.5 H+ [cytosol] + NADH [cytosol] + Ubiquinone-8 [cytosol] -> NAD+ [cytosol] + Ubiquinol-8 [cytosol] + 3.5 H+ [extracellular space]
   Genes: NZ_LR793266_1_1748
2. Succinyl-coA reductase (NADPH), EC 1.2.1.76
   H+ + NADPH + Succinyl-CoA <-> CoA + NADP+ + Succinic semialdehyde  (cytosol)
   Genes: NZ_LR793266_1_680

Nicotinate and nicotinamide metabolism
1. NAPRTase, EC 2.4.2.11
   H+ + Nicotinate + 5-Phospho-alpha-D-ribose 1-diphosphate -> Nicotinate D-ribonucleotide + Diphosphate  (cytosol)
   Genes: NZ_LR793266_1_176

Purine metabolism
1. Nucleoside diphosphate kinase  ATPIDP, EC 2.7.4.6
   ATP + IDP -> ADP + ITP  (cytosol)
   Genes: NZ_LR793266_1_989

Biomass and maintenance functions
1. Nucleoside-triphosphatase (ATP), EC 3.6.4.9
   ATP + H2O -> ADP + H+ + Phosphate  (cytosol)
   Genes: NZ_LR793266_1_1156 or NZ_LR793266_1_13 or NZ_LR793266_1_1688 or NZ_LR793266_1_93
2. ATP maintenance requirement, EC 3.6.1.15, 3.6.1.3, 3.6.1.5
   ATP + H2O -> ADP + H+ + Phosphate  (cytosol)
   Genes: none (spontaneous)

Nitrite metabolism
1. NTRARz
   Nitrate + Reduced thioredoxin -> H2O + Nitrite + Oxidized thioredoxin  (cytosol)
   Genes: NZ_LR793266_1_60

Valine, leucine and isoleucine degradation
1. 2-oxoisovalerate dehydrogenase (acylating; 3-methyl-2-oxobutanoate), EC 1.2.1.25
   3-Methyl-2-oxobutanoate + CoA + NAD+ -> CO2 + NADH + Isobutyryl-CoA  (cytosol)
   Genes: NZ_LR793266_1_463 or (NZ_LR793266_1_885 and NZ_LR793266_1_887)
2. 2-oxoisovalerate dehydrogenase (acylating; 3-methyl-2-oxopentanoate), EC 1.2.1.25
   (S)-3-Methyl-2-oxopentanoate + CoA + NAD+ -> CO2 + NADH + 2-Methylbutanoyl-CoA  (cytosol)
   Genes: NZ_LR793266_1_463 or (NZ_LR793266_1_885 and NZ_LR793266_1_887)

ORN transport
1. Ornithine transport via ABC system, EC 3.6.3.21
   ATP [cytosol] + H2O [cytosol] + Ornithine [extracellular space] -> ADP [cytosol] + H+ [cytosol] + Ornithine [cytosol] + Phosphate [cytosol]
   Genes: NZ_LR793266_1_119 or (NZ_LR793266_1_149 and NZ_LR793266_1_230)

Phenylalanine metabolism
1. Phenylacetyl-CoA oxygenase/reductase
   H2 + O2 + Phenylacetyl-CoA -> 1,2-Dihydroxy-1,2-dihydrophenylacetyl-CoA  (cytosol)
   Genes: NZ_LR793266_1_1676 and NZ_LR793266_1_448

Anaplerotic Reactions
1. Inorganic diphosphatase, EC 3.6.1.1
   H2O + Diphosphate -> H+ + 2 Phosphate  (cytosol)
   Genes: NZ_LR793266_1_1432 or NZ_LR793266_1_293
2. Phosphoenolpyruvate carboxylase, EC 4.1.1.31
   CO2 + H2O + Phosphoenolpyruvate -> H+ + Oxaloacetate + Phosphate  (cytosol)
   Genes: NZ_LR793266_1_649

Raffinose Metabolism
1. Raffinose hydrolyzing enzyme, EC 3.2.1.26
   H2O + Raffinose -> D-Fructose + Melibiose  (cytosol)
   Genes: NZ_LR793266_1_1129 or NZ_LR793266_1_1636

Alternate Carbon source
1. Raffinose hydrolase, EC 3.2.1.26
   H2O + Raffinose -> D-Fructose + Melibiose  (periplasm)

Pentose and glucuronate interconversions
1. Ribitol transport in via proton symporter
   H+ [extracellular space] + Ribitol [extracellular space] -> H+ [cytosol] + Ribitol [cytosol]
2. Ribitol dehydrogenase, EC 1.1.1.56
   NAD+ + Ribitol <-> H+ + NADH + D-Ribulose  (cytosol)
   Genes: NZ_LR793266_1_1150

Energy Metabolism
1. Rubredoxin oxidoreductase
   NADH + 2 Rubredoxin oxidized -> H+ + NAD+ + 2 Rubredoxin reduced  (cytosol)
   Genes: NZ_LR793266_1_1101
2. Rubredoxin oxygen reductase
   4 H+ + O2 + 4 Rubredoxin reduced -> 2 H2O + 4 Rubredoxin oxidized  (cytosol)

Sulfur metabolism
1. Sulfite reductase (NADPH2), EC 1.8.1.2
   5 H+ + 3 NADPH + Sulfite -> 3 H2O + Hydrogen sulfide + 3 NADP+  (cytosol)
   Genes: NZ_LR793266_1_776

Lipopolysaccharide biosynthesis
1. DTDP-4-dehydrorhamnose reductase, EC 1.1.1.133
   DTDP-L-rhamnose + NADP+ <-> DTDP-4-dehydro-6-deoxy-L-mannose + H+ + NADPH  (cytosol)
   Genes: NZ_LR793266_1_1358

Cofactor and Prosthetic Group Metabolism
1. Hydrogen peroxide reductase (thioredoxin), EC 1.11.1.16
   Hydrogen peroxide + Reduced thioredoxin -> 2 H2O + Oxidized thioredoxin  (cytosol)
   Genes: NZ_LR793266_1_1693 or NZ_LR793266_1_60

Glycine, serine, alanine, and threonine metabolism
1. L-allo-Threonine Aldolase, EC 4.1.2.5
   L-Allo-threonine -> Acetaldehyde + Glycine  (cytosol)
   Genes: NZ_LR793266_1_1085
2. Threonine aldolase, EC 4.1.2.5
   L-Threonine -> Acetaldehyde + Glycine  (cytosol)
   Genes: NZ_LR793266_1_1085

Tryptophan metabolism
1. Tryptophan transaminase, EC 2.6.1.27
   2-Oxoglutarate + L-Tryptophan <-> L-Glutamate + Indolepyruvate  (cytosol)
   Genes: NZ_LR793266_1_1107 or NZ_LR793266_1_1329

Aminosugar metabolism
1. UDP-N-acetyl-D-glucosamine 2-epimerase (Hydrolysis), EC 5.1.3.7
   H2O + UDP-N-acetyl-D-glucosamine -> N-Acetyl-D-mannosamine + H+ + UDP  (cytosol)
   Genes: NZ_LR793266_1_1889

UREA CYCLE
1. Urease, EC 3.5.1.5
   2 H+ + H2O + Urea -> CO2 + 2 Ammonium  (cytosol)
   Genes: NZ_LR793266_1_220 or NZ_LR793266_1_222 or (NZ_LR793266_1_220 and NZ_LR793266_1_222) or (NZ_LR793266_1_220 and NZ_LR793266_1_221 and NZ_LR793266_1_222) or (NZ_LR793266_1_221 and NZ_LR793266_1_222 and NZ_LR793266_1_225) or (NZ_LR793266_1_220 and NZ_LR793266_1_221 and NZ_LR793266_1_222 and NZ_LR793266_1_223 and NZ_LR793266_1_224 and NZ_LR793266_1_225 and NZ_LR793266_1_226)